superpathway of glucose and xylose degradation in Anaerostipes caccae L1-92
Subsystem of Generated by homology with MetaCyc database (JunGeng/Microbiota-D3), a genome-scale metabolic model of Anaerostipes caccae L1-92. It holds 8 reactions and 13 genes.

reaction | equation | compartment | EC | gene rule | PMID
L-LACTATE-DEHYDROGENASE-RXN: L-lactate dehydrogenase | (S)-lactate + NAD+ <=> NADH + H+ + pyruvate | system | 1.1.1.27 | WP_006566633.1 or WP_006569024.1 | -
DLACTDEHYDROGNAD-RXN: D-lactate dehydrogenase | NADH + H+ + pyruvate => (R)-lactate + NAD+ | system | 1.1.1.28 | WP_050754269.1 | -
3PGAREARR-RXN: 2,3-bisphosphoglycerate-independent phosphoglycerate mutase;2,3-bisphosphoglycerate-dependent phosphoglycerate mutase;cofactor-independent phosphoglycerate mutase | 2-phospho-D-glycerate <=> 3-phospho-D-glycerate | system | 5.4.2.12 | WP_006568554.1 or gpmI | -
PHOSGLYPHOS-RXN: phosphoglycerate kinase;3-phosphoglycerate kinase | ATP + 3-phospho-D-glycerate <=> ADP + 3-phospho-D-glyceroyl-phosphate | system | 2.7.2.3 | LCQ53_RS13415 | -
GAPOXNPHOSPHN-RXN: glyceraldehyde-3-phosphate dehydrogenase;NAD-dependent glyceraldehyde-3-phosphate dehydrogenase;NAD+-dependent glyceraldehyde-3-phosphate dehydrogenase;glyceraldehyde 3-phosphate dehydrogenase | D-glyceraldehyde 3-phosphate + NAD+ + phosphate <=> 3-phospho-D-glyceroyl-phosphate + NADH + H+ | system | 1.2.1.12 | WP_039946056.1 | -
2TRANSKETO-RXN: transketolase;D-fructose 6-phosphate:D-glyceraldehyde-3-phosphate glycolaldehydetransferase | D-erythrose 4-phosphate + D-xylulose 5-phosphate <=> beta-D-fructofuranose 6-phosphate + D-glyceraldehyde 3-phosphate | system | 2.2.1.1 | WP_006566542.1 or WP_039946704.1 | -
2PGADEHYDRAT-RXN: enolase;phosphoglycerate enolase;phosphopyruvate hydratase | 2-phospho-D-glycerate <=> phosphoenolpyruvate + H2O | system | 4.2.1.11 | eno or WP_006566916.1 or WP_039946055.1 | -
PEPDEPHOS-RXN: pyruvate kinase | ADP + phosphoenolpyruvate + H+ => ATP + pyruvate | system | 2.7.1.40 | WP_006565881.1 | -

Genes: WP_006566633.1, WP_006569024.1, WP_039946056.1, WP_050754269.1, WP_006568554.1, gpmI, WP_006566542.1, WP_039946704.1, eno, WP_006566916.1, WP_039946055.1, LCQ53_RS13415, WP_006565881.1